Biotin metabolism in Streptomyces venezuelae
Subsystem of 54571.0 (lanl/friendlyNets), a genome-scale metabolic model of Streptomyces venezuelae. It holds 6 reactions and 4 genes.
The model file names no subsystems; reactions are grouped by the subsystem or pathway that their identifiers have in BiGG, VMH, KEGG or MetaCyc, so a group may be only a fragment of its pathway.

1. Biotin:CoA ligase (AMP-forming) (rxn00792_c0), EC 6.2.1.11, 6.3.4.10, 6.3.4.11
   BIOT + ATP -> PPi + Biotinyl-5-AMP  (cytosol)
   Genes: WP_015035786.1

2. Biotinyl-5'-AMP:apo-[carboxylase] ligase (AMP-forming) (rxn06864_c0), EC 6.3.4.10, 6.3.4.11, 6.3.4.15
   Biotinyl-5-AMP + Apo-[carboxylase] <-> AMP + H+ + Holo-[carboxylase]  (cytosol)
   Genes: WP_015035786.1

3. 6-Carboxyhexanoyl-CoA:L-alanine C-carboxyhexanoyltransferase (decarboxylating) (rxn02297_c0), EC 2.3.1.47
   Pimeloyl-CoA + L-Alanine + H+ -> CoA + CO2 + 8-Amino-7-oxononanoate  (cytosol)
   Genes: WP_015032049.1

4. S-Adenosyl-L-methionine:8-amino-7-oxononanoate aminotransferase (rxn02312_c0), EC 2.6.1.62
   8-Amino-7-oxononanoate + S-Adenosyl-L-methionine <-> 7-8-Diaminononanoate + S-Adenosyl-4-methylthio-2-oxobutanoate  (cytosol)
   Genes: WP_015032051.1

5. 7,8-Diaminononanoate:carbon-dioxide cyclo-ligase (rxn02277_c0), EC 6.3.3.3
   ATP + CO2 + 7-8-Diaminononanoate -> Dethiobiotin + ADP + Phosphate + 3 H+  (cytosol)
   Genes: WP_015032052.1

6. RXN-11484 (rxn21864_c0), EC 2.3.1.47
   7-Hydroxy-7-oxoheptanoyl-[acyl-carrier protein] + L-Alanine + H+ -> CO2 + 8-Amino-7-oxononanoate + ACP  (cytosol)
   Genes: WP_015032049.1